AGORA2 Comamonas testosteroni KF 1: Phenylalanine metabolism
Organism: Comamonas testosteroni KF 1
15 reactions and 19 genes.

reaction | equation | compartment | EC | gene rule | PMID
3-deoxy-D-arabino-heptulosonate 7-phosphate synthetase | D-Erythrose 4-phosphate + H2O + Phosphoenolpyruvate → 2-Dehydro-3-deoxy-D-arabino-heptonate 7-phosphate + phosphate | cytosol | 4.1.2.15 | (CTESDRAFT_RS02450 or CTESDRAFT_RS26840) and unknown genes | -
3-dehydroquinate synthase | 2-Dehydro-3-deoxy-D-arabino-heptonate 7-phosphate → 3-Dehydroquinate + phosphate | cytosol | 4.2.3.4 | CTESDRAFT_RS21955 | -
3-dehydroquinate dehydratase, irreversible | 3-Dehydroquinate → 3-Dehydroshikimate + H2O | cytosol | 4.2.1.10 | CTESDRAFT_RS06705 | -
shikimate dehydrogenase | 3-Dehydroshikimate + H+ + NADPH ⇌ NADP+ + Shikimate | cytosol | 1.1.1.25 | CTESDRAFT_RS02420 | -
shikimate kinase | ATP + Shikimate → ADP + H+ + Shikimate 5-phosphate | cytosol | 2.7.1.71 | CTESDRAFT_RS21960 | -
3-phosphoshikimate 1-carboxyvinyltransferase | Phosphoenolpyruvate + Shikimate 5-phosphate ⇌ 5-O-(1-Carboxyvinyl)-3-phosphoshikimate + phosphate | cytosol | 2.5.1.19 | CTESDRAFT_RS17665 | -
chorismate synthase | 5-O-(1-Carboxyvinyl)-3-phosphoshikimate → chorismate + phosphate | cytosol | 4.2.3.5 | CTESDRAFT_RS07015 | -
2-oxopent-4-enoate hydratase | H2O + 2-Oxopent-4-enoate → 4-Hydroxy-2-oxopentanoate | cytosol | 4.2.1.80 | CTESDRAFT_RS24950 | -
4-hydroxy-2-oxopentanoate aldolase | 4-Hydroxy-2-oxopentanoate → Acetaldehyde + Pyruvate | cytosol | 4.1.3.39 | CTESDRAFT_RS18120 | -
L-Phenylalanine,tetrahydrobiopterin:oxygen oxidoreductase | O2 + L-phenylalanine + 5,6,7,8-tetrahydrobiopterin → 6,7-dihydrobiopterin + H2O + L-tyrosine | cytosol | 1.14.16.1 | CTESDRAFT_RS01725 | -
Phenylalanine Transaminase | 2-Oxoglutarate + L-phenylalanine ⇌ L-glutamate + keto-phenylpyruvate | cytosol | 2.6.1.1, 2.6.1.42, 2.6.1.5, 2.6.1.57, 2.6.1.58, 2.6.1.9 | (CTESDRAFT_RS21750 and unknown gene) or (CTESDRAFT_RS09530 or CTESDRAFT_RS04995) | -
Phenylpyruvate:Oxygen Oxidoreductase (Hydroxylating, Decarboxylating) | O2 + keto-phenylpyruvate → 2-Hydroxyphenylacetate + CO2 | cytosol | 1.13.11.27 | CTESDRAFT_RS01735 | -
L-Phenylalanine, Tetrahydrobiopterin:Oxygen Oxidoreductase (4-Hydroxylating) | O2 + L-phenylalanine + 5,6,7,8-tetrahydrobiopterin → 4a-hydroxytetrahydrobiopterin + L-tyrosine | cytosol | - | CTESDRAFT_RS01725 | -
prephenate dehydratase | H+ + Prephenate → CO2 + H2O + keto-phenylpyruvate | cytosol | 4.2.1.51 | CTESDRAFT_RS17655 or CTESDRAFT_RS10470 | -
Quinate:pyrroloquinoline-quinone 5-oxidoreductase | Pyrroloquinoline-quinone + Quinate → 3-Dehydroquinate + Reduced pyrroloquinoline-quinone | cytosol | 1.1.99.25 | CTESDRAFT_RS09130 or CTESDRAFT_RS19555 | -